EMBL GEMs Dermacoccus nishinomiyaensis M25: Cell Envelope Biosynthesis
Organism: Dermacoccus nishinomiyaensis M25
111 reactions and 41 genes.
The model file names no subsystems; reactions are grouped by the subsystem or pathway that their identifiers have in BiGG, VMH, KEGG or MetaCyc, so a group may be only a fragment of its pathway.

- Acetoacetyl-ACP + H+ + NADPH <-> (3R)-3-Hydroxyacyl-[acyl-carrier protein] + NADP+ in the cytosol. 3-oxoacyl-[acyl-carrier-protein] reductase (n-C4:0) (EC 1.1.1.100), encoded by fabG [WP_006946283_1] or WP_038566352.1 or WP_038567025.1 or WP_038567570.1.
- (3R)-3-Hydroxyacyl-[acyl-carrier protein] -> But-2-enoyl-[acyl-carrier protein] + H2O in the cytosol. 3-hydroxyacyl-[acyl-carrier-protein] dehydratase (n-C4:0) (EC 4.2.1.58), no gene assigned.
- But-2-enoyl-[acyl-carrier protein] + H+ + NADH -> Butyryl-ACP (n-C4:0ACP) + NAD+ in the cytosol. Enoyl-[acyl-carrier-protein] reductase (NADH) (n-C4:0) (EC 2.3.1.-), no gene assigned.
- Butyryl-ACP (n-C4:0ACP) + H+ + Malonyl-[acyl-carrier protein] -> 3-Oxohexanoyl-[acyl-carrier protein] + Acyl carrier protein + CO2 in the cytosol. 3-oxoacyl-[acyl-carrier-protein] synthase (n-C6:0) (EC 2.3.1.86), encoded by fabF [WP_006944307_1].
- 3-Oxohexanoyl-[acyl-carrier protein] + H+ + NADPH <-> (R)-3-Hydroxyhexanoyl-[acyl-carrier protein] + NADP+ in the cytosol. 3-oxoacyl-[acyl-carrier-protein] reductase (n-C6:0) (EC 2.3.1.86), encoded by fabG [WP_006946283_1] or WP_038566352.1 or WP_038567025.1 or WP_038567570.1.
- (R)-3-Hydroxyhexanoyl-[acyl-carrier protein] -> H2O + Trans-Hex-2-enoyl-[acyl-carrier protein] in the cytosol. 3-hydroxyacyl-[acyl-carrier-protein] dehydratase (n-C6:0) (EC 4.2.1.59), no gene assigned.
- H+ + NADH + Trans-Hex-2-enoyl-[acyl-carrier protein] -> Hexanoyl-ACP (n-C6:0ACP) + NAD+ in the cytosol. Enoyl-[acyl-carrier-protein] reductase (NADH) (n-C6:0) (EC 2.3.1.-), no gene assigned.
- H+ + Hexanoyl-ACP (n-C6:0ACP) + Malonyl-[acyl-carrier protein] -> 3-Oxooctanoyl-[acyl-carrier protein] + Acyl carrier protein + CO2 in the cytosol. 3-oxoacyl-[acyl-carrier-protein] synthase (n-C8:0) (EC 2.3.1.86), encoded by fabF [WP_006944307_1].
- 3-Oxooctanoyl-[acyl-carrier protein] + H+ + NADPH <-> (R)-3-Hydroxyoctanoyl-[acyl-carrier protein] + NADP+ in the cytosol. 3-oxoacyl-[acyl-carrier-protein] reductase (n-C8:0) (EC 2.3.1.86), encoded by fabG [WP_006946283_1] or WP_038566352.1 or WP_038567025.1 or WP_038567570.1.
- Acyl carrier protein + ATP + Tetradecanoate (n-C14:0) -> AMP + Myristoyl-ACP (n-C14:0ACP) + Diphosphate in the cytosol. Acyl-[acyl-carrier-protein] synthetase (n-C14:0) (EC 6.2.1.20), encoded by WP_038567807.1.
- H+ + Malonyl-[acyl-carrier protein] + Myristoyl-ACP (n-C14:0ACP) -> 3-Oxohexadecanoyl-[acyl-carrier protein] + Acyl carrier protein + CO2 in the cytosol. 3-oxoacyl-[acyl-carrier-protein] synthase (n-C16:0) (EC 2.3.1.86), encoded by fabF [WP_006944307_1].
- 3-Oxohexadecanoyl-[acyl-carrier protein] + H+ + NADPH <-> R-3-hydroxypalmitoyl-[acyl-carrier protein] + NADP+ in the cytosol. 3-oxoacyl-[acyl-carrier-protein] reductase (n-C16:0) (EC 2.3.1.86), encoded by fabG [WP_006946283_1] or WP_038566352.1 or WP_038567025.1 or WP_038567570.1.
- R-3-hydroxypalmitoyl-[acyl-carrier protein] -> H2O + Trans-Hexadec-2-enoyl-[acyl-carrier protein] in the cytosol. 3-hydroxyacyl-[acyl-carrier-protein] dehydratase (n-C16:0) (EC 4.2.1.59), no gene assigned.
- H+ + NADH + Trans-Hexadec-2-enoyl-[acyl-carrier protein] -> NAD+ + Palmitoyl-ACP (n-C16:0ACP) in the cytosol. Enoyl-[acyl-carrier-protein] reductase (NADH) (n-C16:0) (EC 1.3.1.9), no gene assigned.
- H+ + Malonyl-[acyl-carrier protein] + Palmitoyl-ACP (n-C16:0ACP) -> 3-Oxooctadecanoyl-[acyl-carrier protein] + Acyl carrier protein + CO2 in the cytosol. 3-oxoacyl-[acyl-carrier-protein] synthase (n-C18:0) (EC 2.3.1.41), encoded by fabF [WP_006944307_1].
- 3-Oxooctadecanoyl-[acyl-carrier protein] + H+ + NADPH <-> (R)-3-Hydroxyoctadecanoyl-[acyl-carrier protein] + NADP+ in the cytosol. 3-oxoacyl-[acyl-carrier-protein] reductase (n-C18:0) (EC 1.1.1.100), encoded by fabG [WP_006946283_1] or WP_038566352.1 or WP_038567025.1 or WP_038567570.1.
- (R)-3-Hydroxyoctadecanoyl-[acyl-carrier protein] -> H2O + Trans-octadec-2-enoyl-[acyl-carrier protein] in the cytosol. 3-hydroxyacyl-[acyl-carrier-protein] dehydratase (n-C18:0) (EC 4.2.1.61), no gene assigned.
- H+ + NADPH + Trans-octadec-2-enoyl-[acyl-carrier protein] -> NADP+ + Octadecanoyl-ACP (n-C18:0ACP) in the cytosol. Enoyl-[acyl-carrier-protein] reductase (NADPH) (n-C18:0) (EC 1.3.1.10), no gene assigned.
- Acyl carrier protein + ATP + Tetradecenoate (n-C14:1) -> AMP + Diphosphate + Cis-tetradec-7-enoyl-[acyl-carrier protein] (n-C14:1) in the cytosol. Acyl-[acyl-carrier-protein] synthetase  (n-C14:1) (EC 6.2.1.20), encoded by WP_038567807.1.
- H+ + Malonyl-[acyl-carrier protein] + Cis-tetradec-7-enoyl-[acyl-carrier protein] (n-C14:1) -> 3-oxo-cis-palm-9-eoyl-[acyl-carrier protein] + Acyl carrier protein + CO2 in the cytosol. 3-oxoacyl-[acyl-carrier-protein] synthase (n-C16:1) (EC 2.3.1.41), encoded by fabF [WP_006944307_1].
- 3-oxo-cis-palm-9-eoyl-[acyl-carrier protein] + H+ + NADPH -> (R)-3-hydroxy-cis-palm-9-eoyl-[acyl-carrier protein] + NADP+ in the cytosol. 3-oxoacyl-[acyl-carrier-protein] reductase (n-C16:1) (EC 1.1.1.100), encoded by fabG [WP_006946283_1] or WP_038566352.1 or WP_038567025.1 or WP_038567570.1.
- (R)-3-hydroxy-cis-palm-9-eoyl-[acyl-carrier protein] -> H2O + Trans-3-cis-9-palmitoleoyl-[acyl-carrier protein] in the cytosol. 3-hydroxyacyl-[acyl-carrier-protein] dehydratase (n-C16:1) (EC 4.2.1.61), no gene assigned.
- H+ + NADH + Trans-3-cis-9-palmitoleoyl-[acyl-carrier protein] -> Cis-hexadec-9-enoyl-[acyl-carrier protein] (n-C16:1) + NAD+ in the cytosol. Enoyl-[acyl-carrier-protein] reductase (NADH) (n-C16:1) (EC 1.3.1.9), no gene assigned.
- H+ + Cis-hexadec-9-enoyl-[acyl-carrier protein] (n-C16:1) + Malonyl-[acyl-carrier protein] -> 3-oxo-cis-vacc-11-enoyl-[acyl-carrier protein] + Acyl carrier protein + CO2 in the cytosol. 3-oxoacyl-[acyl-carrier-protein] synthase (n-C18:1) (EC 2.3.1.179), encoded by fabF [WP_006944307_1].
- 3-oxo-cis-vacc-11-enoyl-[acyl-carrier protein] + H+ + NADPH -> (R)-3-hydroxy-cis-vacc-11-enoyl-[acyl-carrier protein] + NADP+ in the cytosol. 3-oxoacyl-[acyl-carrier-protein] reductase (n-C18:1) (EC 1.1.1.100), encoded by fabG [WP_006946283_1] or WP_038566352.1 or WP_038567025.1 or WP_038567570.1.
- (R)-3-hydroxy-cis-vacc-11-enoyl-[acyl-carrier protein] -> H2O + Trans-3-cis-11-vacceoyl-[acyl-carrier protein] in the cytosol. 3-hydroxyacyl-[acyl-carrier-protein] dehydratase (n-C18:1) (EC 4.2.1.61), no gene assigned.
- H+ + NADPH + Trans-3-cis-11-vacceoyl-[acyl-carrier protein] -> NADP+ + Cis-octadec-11-enoyl-[acyl-carrier protein] (n-C18:1) in the cytosol. Enoyl-[acyl-carrier-protein] reductase (NADPH) (n-C18:1) (EC 1.3.1.10), no gene assigned.
- Acyl carrier protein + ATP + Hexadecanoate (n-C16:0) -> AMP + Palmitoyl-ACP (n-C16:0ACP) + Diphosphate in the cytosol. Acyl-[acyl-carrier-protein] synthetase  (n-C16:0) (EC 6.2.1.20), encoded by WP_038567807.1.
- Acyl carrier protein + ATP + Hexadecenoate (n-C16:1) -> AMP + Cis-hexadec-9-enoyl-[acyl-carrier protein] (n-C16:1) + Diphosphate in the cytosol. Acyl-[acyl-carrier-protein] synthetase  (n-C16:1), encoded by WP_038567807.1.
- Acyl carrier protein + ATP + Octadecenoate (n-C18:1) -> AMP + Cis-octadec-11-enoyl-[acyl-carrier protein] (n-C18:1) + Diphosphate in the cytosol. Acyl-[acyl-carrier-protein] synthetase  (n-C18:1), encoded by WP_038567807.1.
- Acyl carrier protein + ATP + Octadecanoate (n-C18:0) -> AMP + Octadecanoyl-ACP (n-C18:0ACP) + Diphosphate in the cytosol. Acyl-[acyl-carrier-protein] synthetase  (n-C18:0) (EC 6.2.1.20), encoded by WP_038567807.1.
- Acyl carrier protein + ATP + Dodecanoate (n-C12:0) -> AMP + Dodecanoyl-ACP (n-C12:0ACP) + Diphosphate in the cytosol. Acyl-[acyl-carrier-protein] synthetase  (n-C12:0) (EC 6.2.1.), encoded by WP_038567807.1.
- Dodecanoyl-ACP (n-C12:0ACP) + H+ + Malonyl-[acyl-carrier protein] -> 3-Oxotetradecanoyl-[acyl-carrier protein] + Acyl carrier protein + CO2 in the cytosol. 3-oxoacyl-[acyl-carrier-protein] synthase (n-C14:0) (EC 2.3.1.86), encoded by fabF [WP_006944307_1].
- 3-Oxotetradecanoyl-[acyl-carrier protein] + H+ + NADPH <-> (R)-3-Hydroxytetradecanoyl-[acyl-carrier protein] + NADP+ in the cytosol. 3-oxoacyl-[acyl-carrier-protein] reductase (n-C14:0) (EC 2.3.1.86), encoded by fabG [WP_006946283_1] or WP_038566352.1 or WP_038567025.1 or WP_038567570.1.
- Acyl carrier protein + ATP + Decanoate (n-C10:0) -> AMP + Decanoyl-ACP (n-C10:0ACP) + Diphosphate in the cytosol. Acyl-[acyl-carrier-protein] synthetase  (n-C10:0) (EC 6.2.1.20), encoded by WP_038567807.1.
- Decanoyl-ACP (n-C10:0ACP) + H+ + Malonyl-[acyl-carrier protein] -> 3-Oxododecanoyl-[acyl-carrier protein] + Acyl carrier protein + CO2 in the cytosol. 3-oxoacyl-[acyl-carrier-protein] synthase (n-C12:0) (EC 2.3.1.86), encoded by fabF [WP_006944307_1].
- 3-Oxododecanoyl-[acyl-carrier protein] + H+ + NADPH <-> (R)-3-Hydroxydodecanoyl-[acyl-carrier protein] + NADP+ in the cytosol. 3-oxoacyl-[acyl-carrier-protein] reductase (n-C12:0) (EC 2.3.1.86), encoded by fabG [WP_006946283_1] or WP_038566352.1 or WP_038567025.1 or WP_038567570.1.
- Acyl carrier protein + ATP + Octanoate (n-C8:0) -> AMP + Octanoyl-ACP (n-C8:0ACP) + Diphosphate in the cytosol. Acyl-[acyl-carrier-protein] synthetase  (n-C8:0) (EC 6.2.1.), encoded by WP_038567807.1.
- H+ + Malonyl-[acyl-carrier protein] + Octanoyl-ACP (n-C8:0ACP) -> 3-Oxodecanoyl-[acyl-carrier protein] + Acyl carrier protein + CO2 in the cytosol. 3-oxoacyl-[acyl-carrier-protein] synthase (n-C10:0) (EC 2.3.1.86), encoded by fabF [WP_006944307_1].
- 3-Oxodecanoyl-[acyl-carrier protein] + H+ + NADPH <-> (R)-3-Hydroxydecanoyl-[acyl-carrier protein] + NADP+ in the cytosol. 3-oxoacyl-[acyl-carrier-protein] reductase (n-C10:0) (EC 2.3.1.86), encoded by fabG [WP_006946283_1] or WP_038566352.1 or WP_038567025.1 or WP_038567570.1.
- (R)-3-Hydroxydecanoyl-[acyl-carrier protein] -> H2O + Trans-Dec-2-enoyl-[acyl-carrier protein] in the cytosol. 3-hydroxyacyl-[acyl-carrier-protein] dehydratase (n-C10:0) (EC 4.2.1.59), no gene assigned.
- Trans-Dec-2-enoyl-[acyl-carrier protein] <-> Cis-dec-3-enoyl-[acyl-carrier protein] (n-C10:1) in the cytosol. Trans-2-decenoyl-ACP isomerase, no gene assigned.
- Cis-dec-3-enoyl-[acyl-carrier protein] (n-C10:1) + H+ + Malonyl-[acyl-carrier protein] -> 3-oxo-cis-dodec-5-enoyl-[acyl-carrier protein] + Acyl carrier protein + CO2 in the cytosol. 3-oxoacyl-[acyl-carrier-protein] synthase (n-C12:1) (EC 2.3.1.41), encoded by fabF [WP_006944307_1].
- 3-oxo-cis-dodec-5-enoyl-[acyl-carrier protein] + H+ + NADPH -> (R)-3-hydroxy-cis-dodec-5-enoyl-[acyl-carrier protein] + NADP+ in the cytosol. 3-oxoacyl-[acyl-carrier-protein] reductase (n-C12:1) (EC 1.1.1.100), encoded by fabG [WP_006946283_1] or WP_038566352.1 or WP_038567025.1 or WP_038567570.1.
- (R)-3-hydroxy-cis-dodec-5-enoyl-[acyl-carrier protein] -> H2O + Trans-3-cis-5-dodecenoyl-[acyl-carrier protein] in the cytosol. 3-hydroxyacyl-[acyl-carrier-protein] dehydratase (n-C12:1) (EC 4.2.1.61), no gene assigned.
- H+ + NADH + Trans-3-cis-5-dodecenoyl-[acyl-carrier protein] -> Cis-dodec-5-enoyl-[acyl-carrier protein] (n-C12:1) + NAD+ in the cytosol. Enoyl-[acyl-carrier-protein] reductase (NADH) (n-C12:1) (EC 1.3.1.9), no gene assigned.
- Cis-dodec-5-enoyl-[acyl-carrier protein] (n-C12:1) + H+ + Malonyl-[acyl-carrier protein] -> 3-oxo-cis-myristol-7-eoyl-[acyl-carrier protein] + Acyl carrier protein + CO2 in the cytosol. 3-oxoacyl-[acyl-carrier-protein] synthase (n-C14:1) (EC 2.3.1.41), encoded by fabF [WP_006944307_1].
- 3-oxo-cis-myristol-7-eoyl-[acyl-carrier protein] + H+ + NADPH -> (R)-3-hydroxy-cis-myristol-7-eoyl-[acyl-carrier protein] + NADP+ in the cytosol. 3-oxoacyl-[acyl-carrier-protein] reductase (n-C14:1) (EC 1.1.1.100), encoded by fabG [WP_006946283_1] or WP_038566352.1 or WP_038567025.1 or WP_038567570.1.
- (R)-3-hydroxy-cis-myristol-7-eoyl-[acyl-carrier protein] -> H2O + Trans-3-cis-7-myristoleoyl-[acyl-carrier protein] in the cytosol. 3-hydroxyacyl-[acyl-carrier-protein] dehydratase (n-C14:1) (EC 4.2.1.61), no gene assigned.
- H+ + NADH + Trans-3-cis-7-myristoleoyl-[acyl-carrier protein] -> NAD+ + Cis-tetradec-7-enoyl-[acyl-carrier protein] (n-C14:1) in the cytosol. Enoyl-[acyl-carrier-protein] reductase (NADH) (n-C14:1) (EC 1.3.1.9), no gene assigned.
- H+ + NADPH + Trans-3-cis-9-palmitoleoyl-[acyl-carrier protein] -> Cis-hexadec-9-enoyl-[acyl-carrier protein] (n-C16:1) + NADP+ in the cytosol. Enoyl-[acyl-carrier-protein] reductase (NADPH) (n-C16:1) (EC 1.3.1.10), no gene assigned.
- But-2-enoyl-[acyl-carrier protein] + H+ + NADPH -> Butyryl-ACP (n-C4:0ACP) + NADP+ in the cytosol. Enoyl-[acyl-carrier-protein] reductase (NADPH) (n-C4:0) (EC 2.3.1.86), no gene assigned.
- 2 D-Alanine + ATP <-> ADP + D-Alanyl-D-alanine + H+ + Phosphate in the cytosol. D-alanine-D-alanine ligase (reversible) (EC 6.3.2.4), encoded by WP_038568858.1.
- D-Alanyl-D-alanine + ATP + UDP-N-acetylmuramoyl-L-alanyl-D-gamma-glutamyl-meso-2,6-diaminopimelate -> ADP + H+ + Phosphate + UDP-N-acetylmuramoyl-L-alanyl-D-glutamyl-meso-2,6-diaminopimeloyl-D-alanyl-D-alanine in the cytosol. UDP-N-acetylmuramoyl-L-alanyl-D-glutamyl-meso-2,6-diaminopimeloyl-D-alanyl-D-alanine synthetase (EC 6.3.2.10), encoded by WP_038567733.1.
- Undecaprenyl phosphate + UDP-N-acetylmuramoyl-L-alanyl-D-glutamyl-meso-2,6-diaminopimeloyl-D-alanyl-D-alanine -> Undecaprenyl-diphospho-N-acetylmuramoyl-L-alanyl-D-glutamyl-meso-2,6-diaminopimeloyl-D-alanyl-D-alanine + UMP in the cytosol. Phospho-N-acetylmuramoyl-pentapeptide-transferase (meso-2,6-diaminopimelate) (EC 2.7.8.13), encoded by WP_006946613.1.
- UDP-N-acetyl-D-glucosamine + Undecaprenyl-diphospho-N-acetylmuramoyl-L-alanyl-D-glutamyl-meso-2,6-diaminopimeloyl-D-alanyl-D-alanine -> H+ + Undecaprenyl-diphospho-N-acetylmuramoyl-(N-acetylglucosamine)-L-ala-D-glu-meso-2,6-diaminopimeloyl-D-ala-D-ala + UDP in the cytosol. UDP-N-acetylglucosamine-N-acetylmuramyl-(pentapeptide)pyrophosphoryl-undecaprenol N-acetylglucosamine transferase (EC 2.4.1.227), encoded by WP_038567739.1.
- Undecaprenyl-diphospho-N-acetylmuramoyl-(N-acetylglucosamine)-L-ala-D-glu-meso-2,6-diaminopimeloyl-D-ala-D-ala [cytosol] <-> Undecaprenyl-diphospho-N-acetylmuramoyl-(N-acetylglucosamine)-L-ala-D-glu-meso-2,6-diaminopimeloyl-D-ala-D-ala [extracellular space]. PBP substrate translocator, encoded by WP_051805853.1.
- Two linked disacharide pentapeptide murein units (uncrosslinked, middle of chain) + Undecaprenyl-diphospho-N-acetylmuramoyl-(N-acetylglucosamine)-L-ala-D-glu-meso-2,6-diaminopimeloyl-D-ala-D-ala -> H+ + Three linked disacharide pentapeptide murein units (uncrosslinked, middle of chain) + Undecaprenyl diphosphate in the extracellular space. Murein polymerizing transglycosylase 2 (three linked units), encoded by WP_051806205.1.
- Three linked disacharide pentapeptide murein units (uncrosslinked, middle of chain) -> 2 D-Alanine + Three disacharide linked murein units (pentapeptide crosslinked tetrapeptide (A2pm->D-ala) tetrapeptide corsslinked tetrapeptide (A2pm->D-ala)) (middle of chain) in the extracellular space. Murein crosslinking transpeptidase 1A:(A2pm->D-ala) (periplasm), encoded by WP_051806205.1.
- 2 Undecaprenyl-diphospho-N-acetylmuramoyl-(N-acetylglucosamine)-L-ala-D-glu-meso-2,6-diaminopimeloyl-D-ala-D-ala -> 2 H+ + Two linked disacharide pentapeptide murein units (uncrosslinked, middle of chain) + 2 Undecaprenyl diphosphate in the extracellular space. Murein polymerizing transglycosylase, encoded by WP_051806205.1.
- Two linked disacharide pentapeptide murein units (uncrosslinked, middle of chain) -> D-Alanine + Two disacharide linked murein units, pentapeptide crosslinked tetrapeptide (A2pm->D-ala) (middle of chain) in the extracellular space. Murein crosslinking transpeptidase 1A:(A2pm->D-ala) (periplasm), encoded by WP_051806205.1.
- Two linked disacharide pentapeptide murein units (uncrosslinked, middle of chain) -> D-Alanyl-D-alanine + Two disacharide linked murein units, pentapeptide corsslinked tripeptide (A2pm->A2pm) (middle of chain) in the extracellular space. Murein crosslinking transpeptidase 1B:(A2pm->A2pm) (periplasm), encoded by WP_051806205.1.
- ATP [cytosol] + CoA [cytosol] + Decanoate (n-C10:0) [periplasm] + H+ [periplasm] -> AMP [cytosol] + Decanoyl-CoA (n-C10:0CoA) [cytosol] + H+ [cytosol] + Diphosphate [cytosol]. Fatty-acid-CoA ligase (decanoate transport via vectoral Co-A coupling), encoded by WP_038566935.1 or WP_081873597.1.
- Decanoyl-CoA (n-C10:0CoA) + H2O -> CoA + Decanoate (n-C10:0) + H+ in the cytosol. Fatty-acid-CoA thioesterase (decanoate) (EC 3.1.2.2), encoded by WP_038567515.1.
- ATP [cytosol] + CoA [cytosol] + Dodecanoate (n-C12:0) [periplasm] + H+ [periplasm] -> AMP [cytosol] + Dodecanoyl-CoA (n-C12:0CoA) [cytosol] + H+ [cytosol] + Diphosphate [cytosol]. Fatty-acid-CoA ligase (dodecanoate transport via vectoral Co-A coupling), encoded by WP_038566935.1 or WP_081873597.1.
- Dodecanoyl-CoA (n-C12:0CoA) + H2O -> CoA + Dodecanoate (n-C12:0) + H+ in the cytosol. Fatty-acid-CoA thioesterase (dodecanoate) (EC 3.1.2.2), encoded by WP_038567515.1.
- ATP [cytosol] + CoA [cytosol] + H+ [periplasm] + Tetradecanoate (n-C14:0) [periplasm] -> AMP [cytosol] + H+ [cytosol] + Diphosphate [cytosol] + Tetradecanoyl-CoA (n-C14:0CoA) [cytosol]. Fatty-acid-CoA ligase (tetradecanoate transport via vectoral Co-A coupling), encoded by WP_038566935.1 or WP_081873597.1.
- H2O + Tetradecanoyl-CoA (n-C14:0CoA) -> CoA + H+ + Tetradecanoate (n-C14:0) in the cytosol. Fatty-acid-CoA thioesterase (tetradecanoate) (EC 3.1.2.2), encoded by DYE07_RS09875 [WP_006945484_1] or WP_038567515.1.
- ATP [cytosol] + CoA [cytosol] + H+ [periplasm] + Tetradecenoate (n-C14:1) [periplasm] -> AMP [cytosol] + H+ [cytosol] + Diphosphate [cytosol] + Tetradecenoyl-CoA (n-C14:1CoA) [cytosol]. Fatty-acid-CoA ligase (tetradecenoate transport via vectoral Co-A coupling), encoded by WP_038566935.1 or WP_081873597.1.
- H2O + Tetradecenoyl-CoA (n-C14:1CoA) -> CoA + H+ + Tetradecenoate (n-C14:1) in the cytosol. Fatty-acid-CoA thioesterase (tetradecenoate), encoded by WP_038567515.1.
- ATP [cytosol] + CoA [cytosol] + H+ [periplasm] + Hexadecanoate (n-C16:0) [periplasm] -> AMP [cytosol] + H+ [cytosol] + Palmitoyl-CoA (n-C16:0CoA) [cytosol] + Diphosphate [cytosol]. Fatty-acid-CoA ligase (hexadecanoate transport via vectoral Co-A coupling), encoded by WP_038566935.1 or WP_081873597.1.
- H2O + Palmitoyl-CoA (n-C16:0CoA) -> CoA + H+ + Hexadecanoate (n-C16:0) in the cytosol. Fatty-acid-CoA thioesterase (hexadecanoate) (EC 3.1.2.22), encoded by DYE07_RS09875 [WP_006945484_1] or WP_038567515.1.
- ATP [cytosol] + CoA [cytosol] + H+ [periplasm] + Hexadecenoate (n-C16:1) [periplasm] -> AMP [cytosol] + H+ [cytosol] + Hexadecenoyl-CoA (n-C16:1CoA) [cytosol] + Diphosphate [cytosol]. Fatty-acid-CoA ligase (hexadecenoate transport via vectoral Co-A coupling), encoded by WP_038566935.1 or WP_081873597.1.
- H2O + Hexadecenoyl-CoA (n-C16:1CoA) -> CoA + H+ + Hexadecenoate (n-C16:1) in the cytosol. Fatty-acid-CoA thioesterase (hexadecenoate), encoded by DYE07_RS09875 [WP_006945484_1] or WP_038567515.1.
- ATP [cytosol] + CoA [cytosol] + H+ [periplasm] + Octadecanoate (n-C18:0) [periplasm] -> AMP [cytosol] + H+ [cytosol] + Diphosphate [cytosol] + Stearoyl-CoA (n-C18:0CoA) [cytosol]. Fatty-acid-CoA ligase (octadecanoate transport via vectoral Co-A coupling), encoded by WP_038566935.1 or WP_081873597.1.
- H2O + Stearoyl-CoA (n-C18:0CoA) -> CoA + H+ + Octadecanoate (n-C18:0) in the cytosol. Fatty-acid-CoA thioesterase (octadecanoate) (EC 3.1.2.2), encoded by WP_038567515.1.
- ATP [cytosol] + CoA [cytosol] + H+ [periplasm] + Octadecenoate (n-C18:1) [periplasm] -> AMP [cytosol] + H+ [cytosol] + Octadecenoyl-CoA (n-C18:1CoA) [cytosol] + Diphosphate [cytosol]. Fatty-acid-CoA ligase (octadecenoate transport via vectoral Co-A coupling), encoded by WP_038566935.1 or WP_081873597.1.
- H2O + Octadecenoyl-CoA (n-C18:1CoA) -> CoA + H+ + Octadecenoate (n-C18:1) in the cytosol. Fatty-acid-CoA thioesterase (octadecenoate), encoded by WP_038567515.1.
- ATP [cytosol] + CoA [cytosol] + H+ [periplasm] + Hexanoate (n-C6:0) [periplasm] -> AMP [cytosol] + H+ [cytosol] + Hexanoyl-CoA (n-C6:0CoA) [cytosol] + Diphosphate [cytosol]. Fatty-acid-CoA ligase (hexanoate transport via vectoral Co-A coupling), encoded by WP_038566935.1 or WP_081873597.1.
- H2O + Hexanoyl-CoA (n-C6:0CoA) -> CoA + H+ + Hexanoate (n-C6:0) in the cytosol. Fatty-acid-CoA thioesterase (hexanoate), encoded by WP_038567515.1.
- ATP [cytosol] + CoA [cytosol] + H+ [periplasm] + Octanoate (n-C8:0) [periplasm] -> AMP [cytosol] + H+ [cytosol] + Octanoyl-CoA (n-C8:0CoA) [cytosol] + Diphosphate [cytosol]. Fatty-acid-CoA ligase (octanoate transport via vectoral Co-A coupling), encoded by WP_038566935.1 or WP_081873597.1.
- H2O + Octanoyl-CoA (n-C8:0CoA) -> CoA + H+ + Octanoate (n-C8:0) in the cytosol. Fatty-acid-CoA thioesterase (octanoate), encoded by WP_038567515.1.
- Acetyl-CoA + D-Glucosamine 1-phosphate -> N-Acetyl-D-glucosamine 1-phosphate + CoA + H+ in the cytosol. Glucosamine-1-phosphate N-acetyltransferase (EC 2.3.1.157), encoded by WP_038569170.1.
- N-Acetyl-D-glucosamine 1-phosphate + H+ + UTP -> Diphosphate + UDP-N-acetyl-D-glucosamine in the cytosol. UDP-N-acetylglucosamine diphosphorylase (EC 2.7.7.23), encoded by WP_038569170.1.
- Phosphoenolpyruvate + UDP-N-acetyl-D-glucosamine -> Phosphate + UDP-N-acetyl-3-O-(1-carboxyvinyl)-D-glucosamine in the cytosol. UDP-N-acetylglucosamine 1-carboxyvinyltransferase (EC 2.5.1.7), encoded by WP_038567888.1.
- H+ + NADPH + UDP-N-acetyl-3-O-(1-carboxyvinyl)-D-glucosamine -> NADP+ + UDP-N-acetylmuramate in the cytosol. UDP-N-acetylenolpyruvoylglucosamine reductase (EC 1.3.1.98), encoded by WP_038567043.1.
- L-Alanine + ATP + UDP-N-acetylmuramate -> ADP + H+ + Phosphate + UDP-N-acetylmuramoyl-L-alanine in the cytosol. UDP-N-acetylmuramoyl-L-alanine synthetase (EC 6.3.2.8), encoded by WP_081873800.1.
- ATP + D-Glutamate + UDP-N-acetylmuramoyl-L-alanine -> ADP + H+ + Phosphate + UDP-N-acetylmuramoyl-L-alanyl-D-glutamate in the cytosol. UDP-N-acetylmuramoyl-L-alanyl-D-glutamate synthetase (EC 6.3.2.9), encoded by WP_038567735.1.
- Meso-2,6-Diaminoheptanedioate + ATP + UDP-N-acetylmuramoyl-L-alanyl-D-glutamate -> ADP + H+ + Phosphate + UDP-N-acetylmuramoyl-L-alanyl-D-gamma-glutamyl-meso-2,6-diaminopimelate in the cytosol. UDP-N-acetylmuramoyl-L-alanyl-D-glutamyl-meso-2,6-diaminopimelate synthetase (EC 6.3.2.13), encoded by WP_038566525.1 or DYE07_RS13755 [WP_038569101_1].
- CTP + D-Glucose 1-phosphate + H+ <-> Diphosphate + CDP-glucose in the cytosol. Alpha-D-glucose cytidylyltransferase (EC 2.7.7.33), no gene assigned.
- CDP-glucose -> H2O + CDP-4-dehydro-6-deoxy-D-glucose in the cytosol. CDP glucose 4 6 dehydratase (EC 4.2.1.45), no gene assigned.
- H+ + NADH + CDP-4-dehydro-6-deoxy-D-glucose -> H2O + NAD+ + CDP-4-dehydro-3-6-dideoxy-D-glucose in the cytosol. CDP 4 dehydro 6 deoxyglucose reductase, no gene assigned.
- H+ + NADH + CDP-4-dehydro-3-6-dideoxy-D-glucose -> NAD+ + CDP-abequose in the cytosol. CDP abequose synthase, no gene assigned.
- CDP-abequose + Undecaprenyl diphosphate galactose-rhamnose-mannose -> CDP + H+ + Undecaprenyl diphosphate galactose-rhamnose-mannose-abequose in the cytosol. Abequosyl transferase, no gene assigned.
- Acetyl-CoA + Undecaprenyl diphosphate galactose-rhamnose-mannose-abequose -> CoA + Undecaprenyl diphosphate galactose-rhamnose-mannose-abequose-acetyl in the cytosol. O-antigen Acetyl-Transferase, no gene assigned.
- DTTP + D-Glucose 1-phosphate + H+ -> DTDPglucose + Diphosphate in the cytosol. Glucose-1-phosphate thymidylyltransferase (EC 2.7.7.24), encoded by WP_006943596.1 or WP_038567337.1.
- DTDPglucose -> DTDP-4-dehydro-6-deoxy-D-glucose + H2O in the cytosol. DTDPglucose 4,6-dehydratase (EC 4.2.1.46), encoded by DYE07_RS13230 [WP_006943597_1] or WP_038567339.1 or WP_038568984.1.
- DTDP-4-dehydro-6-deoxy-D-glucose -> DTDP-4-dehydro-6-deoxy-L-mannose in the cytosol. DTDP-4-dehydrorhamnose 3,5-epimerase (EC 5.1.3.13), encoded by WP_081873607.1.
- DTDP-4-dehydro-6-deoxy-L-mannose + H+ + NADPH -> DTDP-L-rhamnose + NADP+ in the cytosol. DTDP-4-dehydrorhamnose reductase (EC 1.1.1.133), encoded by WP_051805720.1.
- DTDP-L-rhamnose + Undecaprenyl diphosphate galactose -> DTDP + H+ + Undecaprenyl diphosphate galactose-rhamnose in the cytosol. Rhamnosyl transferase, no gene assigned.
- GDP-D-mannose + Undecaprenyl diphosphate galactose-rhamnose -> GDP + H+ + Undecaprenyl diphosphate galactose-rhamnose-mannose in the cytosol. Mannosyl transferase, no gene assigned.
- D-Glucose 1-phosphate + H+ + UTP -> Diphosphate + UDPglucose in the cytosol. UTP-glucose-1-phosphate uridylyltransferase (irreversible) (EC 2.7.7.9), encoded by WP_038569218.1.
- H2O + 2 NAD+ + UDPglucose -> 3 H+ + 2 NADH + UDP-D-glucuronate in the cytosol. UDPglucose 6-dehydrogenase (EC 1.1.1.22), encoded by WP_038569067.1.
- D-Fructose 6-phosphate + L-Glutamine -> D-Glucosamine 6-phosphate + L-Glutamate in the cytosol. Glutamine-fructose-6-phosphate transaminase (EC 2.6.1.16), encoded by WP_038567564.1 or glmS [WP_038569134_1].
- D-Glucosamine 1-phosphate <-> D-Glucosamine 6-phosphate in the cytosol. Phosphoglucosamine mutase (EC 5.4.2.10), encoded by glmM [WP_038567134_1].
- D-Glutamate <-> L-Glutamate in the cytosol. Glutamate racemase (EC 5.1.1.3), encoded by WP_006945967.1.
- H2O + 1D-myo-Inositol 1-phosphate -> Myo-Inositol + Phosphate in the cytosol. Myo-inositol 1-phosphatase (EC 3.1.3.25), encoded by WP_038569424.1 or WP_051805818.1.
- H2O + Undecaprenyl diphosphate -> H+ + Phosphate + Undecaprenyl phosphate in the cytosol. Undecaprenyl-diphosphatase, encoded by DYE07_RS03860 [WP_006944409_1].
- 2 H+ + Undecaprenyl phosphate + UDPgalactose -> UMP + Undecaprenyl diphosphate galactose in the cytosol. Undecaprenol-phosphate galactosephosphotransferase, no gene assigned.
- GDP-D-mannose + H2O -> GMP + 2 H+ + D-Mannose 1-phosphate in the cytosol. GDP-mannose phyrophosphatase (EC 3.6.1.21), no gene assigned.
- GDP + H+ + D-Mannose 1-phosphate -> GDP-D-mannose + Phosphate in the cytosol. Mannose-1-phosphate guanylyltransferase (GDP) (EC 2.7.7.22), encoded by WP_038569028.1 or WP_051805913.1.